AGORA2 Streptococcus pneumoniae SPAR95: Vitamin B6 metabolism
Organism: Streptococcus pneumoniae SPAR95
3 reactions and 4 genes.

1. 4-Hydroxy-L-threonine synthase, EC 4.2.3.1
   H2O + O-Phospho-4-hydroxy-L-threonine → 4-Hydroxy-L-threonine + phosphate  (cytosol)
   Genes: SPAR95_RS12275
   MetaNetX MNXR239

2. Pyridoxine biosynthesis glutamine amidotransferase, EC 2.4.2.-
   Glyceraldehyde 3-phosphate + L-glutamine + D-ribulose 5-phosphate(2-) → L-glutamate + 3 H2O + H+ + phosphate + Pyridoxal 5-phosphate  (cytosol)
   Genes: SPAR95_RS09865 or SPAR95_RS09870
   MetaNetX MNXR79873

3. Pyridoxal Kinase, EC 2.7.1.35
   ATP + Pyridoxal → ADP + H+ + Pyridoxal 5-phosphate  (cytosol)
   Genes: 1159212.3.1525_12.peg
   Rhea 10227; KEGG R00174; MetaNetX MNXR103361